Glycerophospholipid metabolism in an organism or community that the file does not name
Subsystem of unknown_taxon_SEED_model (freiburgermsu/CommScores), a genome-scale metabolic model of an organism or community that the file does not name. It holds 5 reactions and 10 genes.
The model file names no subsystems; reactions are grouped by the subsystem or pathway that their identifiers have in BiGG, VMH, KEGG or MetaCyc, so a group may be only a fragment of its pathway.

reaction | equation | compartment | EC | gene rule | PMID
rxn00758_c0: sn-Glycero-3-phosphocholine glycerophosphohydrolase | H2O + Glycerophosphocholine -> H+ + Glycerol-3-phosphate + Choline | cytosol | 3.1.4.2, 3.1.4.46 | PAl_S11_assembly.RAST.CDS.1489 or PAl_S11_assembly.RAST.CDS.1489_mRNA or PAl_S11_assembly.RAST.CDS.3849 or PAl_S11_assembly.RAST.CDS.3849_mRNA or PAl_S11_assembly.RAST.CDS.3922 or PAl_S11_assembly.RAST.CDS.3922_mRNA | -
rxn00612_c0: sn-Glycerol-3-phosphate:NADP+ 2-oxidoreductase | NADP + Glycerol-3-phosphate <-> NADPH + H+ + Glycerone-phosphate | cytosol | 1.1.1.94 | PAl_S11_assembly.RAST.CDS.4461 or PAl_S11_assembly.RAST.CDS.4461_mRNA | -
rxn00611_c0: sn-Glycerol-3-phosphate:NAD+ 2-oxidoreductase | NAD + Glycerol-3-phosphate <-> NADH + H+ + Glycerone-phosphate | cytosol | 1.1.1.8, 1.1.1.94 | PAl_S11_assembly.RAST.CDS.4461 or PAl_S11_assembly.RAST.CDS.4461_mRNA | -
rxn00616_c0: sn-Glycerol-3-phosphate:(acceptor) 2-oxidoreductase | FAD + H+ + Glycerol-3-phosphate <-> Glycerone-phosphate + FADH2 | cytosol | 1.1.5.3, 1.1.99.5 | PAl_S11_assembly.RAST.CDS.4413 or PAl_S11_assembly.RAST.CDS.4413_mRNA | -
rxn01073_c0: sn-Glycero-3-phosphoethanolamine glycerophosphohydrolase | H2O + Glycerophosphoethanolamine -> H+ + Glycerol-3-phosphate + Aminoethanol | cytosol | 3.1.4.2, 3.1.4.46 | PAl_S11_assembly.RAST.CDS.1489 or PAl_S11_assembly.RAST.CDS.1489_mRNA or PAl_S11_assembly.RAST.CDS.3849 or PAl_S11_assembly.RAST.CDS.3849_mRNA or PAl_S11_assembly.RAST.CDS.3922 or PAl_S11_assembly.RAST.CDS.3922_mRNA | -